SRR9274595.asm1 (Gibbons-Lab/2021_microbiome_course_data): Histidine metabolism
Organism: an organism or community that the file does not name
16 reactions and 13 genes.
The model file names no subsystems; reactions are grouped by the subsystem or pathway that their identifiers have in BiGG, VMH, KEGG or MetaCyc, so a group may be only a fragment of its pathway.

1. Phosphoribosylpyrophosphate synthetase, EC 2.7.6.1
   ATP + Alpha-D-Ribose 5-phosphate ⇌ AMP + H+ + 5-Phospho-alpha-D-ribose 1-diphosphate  (cytosol)
   Genes: k141_32_77 or k141_35_121

2. ATP phosphoribosyltransferase, EC 2.4.2.17
   ATP + 5-Phospho-alpha-D-ribose 1-diphosphate → Diphosphate + 1-(5-Phosphoribosyl)-ATP  (cytosol)
   Genes: k141_45_10

3. Phosphoribosyl-ATP pyrophosphatase, EC 3.6.1.31
   H2O + 1-(5-Phosphoribosyl)-ATP → H+ + Diphosphate + 1-(5-Phosphoribosyl)-AMP  (cytosol)
   Genes: k141_11_9 or k141_44_42 or k141_45_11

4. Phosphoribosyl-AMP cyclohydrolase, EC 3.5.4.19
   H2O + 1-(5-Phosphoribosyl)-AMP → 1-(5-Phosphoribosyl)-5-[(5-phosphoribosylamino)methylideneamino]imidazole-4-carboxamide  (cytosol)
   Genes: k141_11_9 or k141_44_42

5. 1-(5-phosphoribosyl)-5-[(5-phosphoribosylamino)methylideneamino)imidazole-4-carboxamide isomerase, EC 5.3.1.16
   1-(5-Phosphoribosyl)-5-[(5-phosphoribosylamino)methylideneamino]imidazole-4-carboxamide ⇌ 5-[(5-phospho-1-deoxyribulos-1-ylamino)methylideneamino]-1-(5-phosphoribosyl)imidazole-4-carboxamide  (cytosol)
   Genes: k141_11_10 or k141_44_37

6. Imidazole-glycerol-3-phosphate synthase, EC 2.4.2.-, 4.1.3.-
   L-Glutamine + 5-[(5-phospho-1-deoxyribulos-1-ylamino)methylideneamino]-1-(5-phosphoribosyl)imidazole-4-carboxamide → 5-Amino-1-(5-Phospho-D-ribosyl)imidazole-4-carboxamide + D-erythro-1-(Imidazol-4-yl)glycerol 3-phosphate + L-Glutamate + H+  (cytosol)
   Genes: k141_11_10 or (k141_11_10 and k141_44_38)

7. Imidazoleglycerol-phosphate dehydratase, EC 4.2.1.19
   D-erythro-1-(Imidazol-4-yl)glycerol 3-phosphate → H2O + 3-(Imidazol-4-yl)-2-oxopropyl phosphate  (cytosol)
   Genes: k141_44_40

8. Histidinol-phosphate transaminase, EC 2.6.1.9
   L-Glutamate + 3-(Imidazol-4-yl)-2-oxopropyl phosphate → 2-Oxoglutarate + L-Histidinol phosphate  (cytosol)
   Genes: k141_37_12 or k141_44_38 or k141_44_41

9. Histidinol-phosphatase, EC 3.1.3.15
   H2O + L-Histidinol phosphate → L-Histidinol + Phosphate  (cytosol)
   Genes: k141_44_40

10. Histidinol dehydrogenase, cytosol, EC 1.1.1.23
   H2O + L-Histidinol + 2 NAD+ → 3 H+ + L-Histidine + 2 NADH  (cytosol)
   Genes: k141_44_42

11. Histidase r, EC 4.3.1.3
   L-Histidine → Ammonium + Urocanate  (cytosol)
   Genes: k141_21_5

12. Urocanase, EC 4.2.1.49
   H2O + Urocanate → 4-Imidazolone-5-propanoate  (cytosol)

13. Imidazolonepropionase, EC 3.5.2.7
   4-Imidazolone-5-propanoate + H2O → N-Formimidoyl-L-glutamate  (cytosol)

14. Histidinol dehydrogenase, EC 1.1.1.23
   H2O + L-Histidinol + 2 NAD+ → 3 H+ + L-Histidine + 2 NADH  (cytosol)
   Genes: k141_44_42

15. Histidinol dehydrogenase step (Histidinal forming)
   L-Histidinol + NAD+ ⇌ H+ + L-histidinal + NADH  (cytosol)
   Genes: k141_44_42

16. Histidinol dehydrogenase (histidine forming)
   H2O + L-histidinal + NAD+ → 2 H+ + L-Histidine + NADH  (cytosol)
   Genes: k141_44_42